Pathway: Biosynthesis of secondary metabolites - Alteromonas macleodii ATCC 27126 (part 1 of 3)
KEGG pathway amac01110
Organism: Alteromonas macleodii ATCC 27126 (Prokaryotes > Bacteria > other Gammaproteobacteria > Alteromonas)
Genes are placed on KEGG's reference pathway by orthology. The organism may not use every step.
Class: Pathway map

Valine/isoleucine biosynthesis, pyruvate => valine / 2-oxobutanoate => isoleucine (module M00019, complete in this genome):
Step 1: Pyruvate <=> (S)-2-Acetolactate. (S)-2-Acetolactate + CO2 <=> 2 Pyruvate (R00226, EC 2.2.1.6). Catalysed by acetolactate synthase I/II/III large subunit: MASE_01975, MASE_17765; acetolactate synthase I/III small subunit: MASE_01980.
Step 2: (S)-2-Acetolactate <=> 3-Hydroxy-3-methyl-2-oxobutanoic acid (R05071, EC 1.1.1.86). Catalysed by ketol-acid reductoisomerase: MASE_19395.
Step 3: 3-Hydroxy-3-methyl-2-oxobutanoic acid <=> (R)-2,3-Dihydroxy-3-methylbutanoate. (R)-2,3-Dihydroxy-3-methylbutanoate + NADP+ <=> 3-Hydroxy-3-methyl-2-oxobutanoic acid + NADPH + H+ (R04440, EC 1.1.1.86). Catalysed by ketol-acid reductoisomerase: MASE_19395.
* Alternative to steps 2-3: (S)-2-Acetolactate => (R)-2,3-Dihydroxy-3-methylbutanoate. (R)-2,3-Dihydroxy-3-methylbutanoate + NADP+ <=> (S)-2-Acetolactate + NADPH + H+ (R04439, EC 1.1.1.86). Catalysed by ketol-acid reductoisomerase: MASE_19395.
Step 4: (R)-2,3-Dihydroxy-3-methylbutanoate <=> 3-Methyl-2-oxobutanoic acid. (R)-2,3-Dihydroxy-3-methylbutanoate <=> 3-Methyl-2-oxobutanoic acid + H2O (R04441, EC 4.2.1.9). Catalysed by dihydroxy-acid dehydratase: MASE_19375.
Step 5: 3-Methyl-2-oxobutanoic acid <=> L-Valine. L-Valine + 2-Oxoglutarate <=> 3-Methyl-2-oxobutanoic acid + L-Glutamate (R01214, EC 2.6.1.42). Catalysed by branched-chain amino acid aminotransferase: MASE_01365.
Step 6: New starting compound: 2-Oxobutanoate <=> (S)-2-Aceto-2-hydroxybutanoate. Pyruvate + 2-Oxobutanoate <=> (S)-2-Aceto-2-hydroxybutanoate + CO2 (R08648, EC 2.2.1.6). Catalysed by acetolactate synthase I/II/III large subunit: MASE_01975, MASE_17765; acetolactate synthase I/III small subunit: MASE_01980.
Step 7: (S)-2-Aceto-2-hydroxybutanoate <=> (R)-3-Hydroxy-3-methyl-2-oxopentanoate (R05069, EC 1.1.1.86). Catalysed by ketol-acid reductoisomerase: MASE_19395.
Step 8: (R)-3-Hydroxy-3-methyl-2-oxopentanoate <=> (R)-2,3-Dihydroxy-3-methylpentanoate. (R)-2,3-Dihydroxy-3-methylpentanoate + NADP+ <=> (R)-3-Hydroxy-3-methyl-2-oxopentanoate + NADPH + H+ (R05068, EC 1.1.1.86). Catalysed by ketol-acid reductoisomerase: MASE_19395.
Step 9: (R)-2,3-Dihydroxy-3-methylpentanoate <=> (S)-3-Methyl-2-oxopentanoic acid. (R)-2,3-Dihydroxy-3-methylpentanoate <=> (S)-3-Methyl-2-oxopentanoic acid + H2O (R05070, EC 4.2.1.9). Catalysed by dihydroxy-acid dehydratase: MASE_19375.
Step 10: (S)-3-Methyl-2-oxopentanoic acid <=> L-Isoleucine. L-Isoleucine + 2-Oxoglutarate <=> (S)-3-Methyl-2-oxopentanoic acid + L-Glutamate (R02199, EC 2.6.1.42). Catalysed by branched-chain amino acid aminotransferase: MASE_01365.

Histidine biosynthesis, PRPP => histidine (module M00026, complete in this genome):
Step 1: 5-Phospho-alpha-D-ribose 1-diphosphate <=> 1-(5-Phospho-D-ribosyl)-ATP. 1-(5-Phospho-D-ribosyl)-ATP + Diphosphate <=> ATP + 5-Phospho-alpha-D-ribose 1-diphosphate (R01071, EC 2.4.2.17). Catalysed by ATP phosphoribosyltransferase: hisG (MASE_12095).
Step 2: 1-(5-Phospho-D-ribosyl)-ATP <=> Phosphoribosyl-AMP. 1-(5-Phospho-D-ribosyl)-ATP + H2O <=> Phosphoribosyl-AMP + Diphosphate (R04035, EC 3.6.1.31). Catalysed by phosphoribosyl-AMP cyclohydrolase / phosphoribosyl-ATP pyrophosphohydrolase: MASE_12130.
Step 3: Phosphoribosyl-AMP <=> 5-(5-Phospho-D-ribosylaminoformimino)-1-(5-phosphoribosyl)-imidazole-4-carboxamide. Phosphoribosyl-AMP + H2O <=> 5-(5-Phospho-D-ribosylaminoformimino)-1-(5-phosphoribosyl)-imidazole-4-carboxamide (R04037, EC 3.5.4.19). Catalysed by phosphoribosyl-AMP cyclohydrolase / phosphoribosyl-ATP pyrophosphohydrolase: MASE_12130.
Step 4: 5-(5-Phospho-D-ribosylaminoformimino)-1-(5-phosphoribosyl)-imidazole-4-carboxamide <=> N-(5'-Phospho-D-1'-ribulosylformimino)-5-amino-1-(5''-phospho-D-ribosyl)-4-imidazolecarboxamide (R04640, EC 5.3.1.16). Catalysed by phosphoribosylformimino-5-aminoimidazole carboxamide ribotide isomerase: MASE_12120.
Step 5: N-(5'-Phospho-D-1'-ribulosylformimino)-5-amino-1-(5''-phospho-D-ribosyl)-4-imidazolecarboxamide <=> D-erythro-1-(Imidazol-4-yl)glycerol 3-phosphate. N-(5'-Phospho-D-1'-ribulosylformimino)-5-amino-1-(5''-phospho-D-ribosyl)-4-imidazolecarboxamide + L-Glutamine <=> D-erythro-1-(Imidazol-4-yl)glycerol 3-phosphate + 1-(5'-Phosphoribosyl)-5-amino-4-imidazolecarboxamide + L-Glutamate (R04558, EC 4.3.2.10). Catalysed by imidazole glycerol-phosphate synthase subunit HisF: MASE_12125; imidazole glycerol-phosphate synthase subunit HisH: MASE_12115.
Step 6: D-erythro-1-(Imidazol-4-yl)glycerol 3-phosphate <=> 3-(Imidazol-4-yl)-2-oxopropyl phosphate. D-erythro-1-(Imidazol-4-yl)glycerol 3-phosphate <=> 3-(Imidazol-4-yl)-2-oxopropyl phosphate + H2O (R03457, EC 4.2.1.19). Catalysed by imidazoleglycerol-phosphate dehydratase / histidinol-phosphatase: MASE_12110.
Step 7: 3-(Imidazol-4-yl)-2-oxopropyl phosphate <=> L-Histidinol phosphate. L-Histidinol phosphate + 2-Oxoglutarate <=> 3-(Imidazol-4-yl)-2-oxopropyl phosphate + L-Glutamate (R03243, EC 2.6.1.9). Catalysed by histidinol-phosphate aminotransferase: MASE_09320, MASE_10860, MASE_12105, MASE_15735.
Step 8: L-Histidinol phosphate <=> L-Histidinol. L-Histidinol phosphate + H2O <=> L-Histidinol + Orthophosphate (R03013, EC 3.1.3.15). Catalysed by imidazoleglycerol-phosphate dehydratase / histidinol-phosphatase: MASE_12110.
Step 9: L-Histidinol <=> L-Histidinal. L-Histidinol + NAD+ <=> L-Histidinal + NADH + H+ (R03012, EC 1.1.1.23). Catalysed by histidinol dehydrogenase: MASE_12100.
Step 10: L-Histidinal <=> L-Histidine. L-Histidinal + H2O + NAD+ <=> L-Histidine + NADH + H+ (R01163, EC 1.1.1.23). Catalysed by histidinol dehydrogenase: MASE_12100.

Heme biosynthesis, plants and bacteria, glutamate => heme (module M00121, complete in this genome):
Step 1: L-Glutamate <=> L-Glutamyl-tRNA(Glu). tRNA(Glu) + L-Glutamate + ATP <=> L-Glutamyl-tRNA(Glu) + Diphosphate + AMP (R05578, EC 6.1.1.17). Catalysed by glutamyl-tRNA synthetase: gltX (MASE_06370).
Step 2: L-Glutamyl-tRNA(Glu) <=> (S)-4-Amino-5-oxopentanoate. L-Glutamyl-tRNA(Glu) + NADPH + H+ <=> (S)-4-Amino-5-oxopentanoate + tRNA(Glu) + NADP+ (R04109, EC 1.2.1.70). Catalysed by glutamyl-tRNA reductase: MASE_06875.
Step 3: (S)-4-Amino-5-oxopentanoate <=> 5-Aminolevulinate. 5-Aminolevulinate <=> (S)-4-Amino-5-oxopentanoate (R02272, EC 5.4.3.8). Catalysed by glutamate-1-semialdehyde 2,1-aminomutase: MASE_01585.
Step 4: 5-Aminolevulinate <=> Porphobilinogen. 2 5-Aminolevulinate <=> Porphobilinogen + 2 H2O (R00036, EC 4.2.1.24). Catalysed by porphobilinogen synthase: MASE_02020.
Step 5: Porphobilinogen <=> Hydroxymethylbilane. 4 Porphobilinogen + H2O <=> Hydroxymethylbilane + 4 Ammonia (R00084, EC 2.5.1.61). Catalysed by hydroxymethylbilane synthase: hemC (MASE_00490).
Step 6: Hydroxymethylbilane <=> Uroporphyrinogen III. Hydroxymethylbilane <=> Uroporphyrinogen III + H2O (R03165, EC 4.2.1.75). Catalysed by uroporphyrinogen-III synthase: MASE_00485.
Step 7: Uroporphyrinogen III <=> Coproporphyrinogen III. Uroporphyrinogen III <=> Coproporphyrinogen III + 4 CO2 (R03197, EC 4.1.1.37). Catalysed by uroporphyrinogen decarboxylase: hemE (MASE_17845).
Step 8: Coproporphyrinogen III <=> Protoporphyrinogen IX. Coproporphyrinogen III + Oxygen <=> Protoporphyrinogen IX + 2 CO2 + 2 H2O (R03220, EC 1.3.3.3). Catalysed by coproporphyrinogen III oxidase: MASE_00140. Alternatively: Coproporphyrinogen III + 2 S-Adenosyl-L-methionine <=> Protoporphyrinogen IX + 2 CO2 + 2 L-Methionine + 2 5'-Deoxyadenosine (R06895, EC 1.3.98.3). Catalysed by oxygen-independent coproporphyrinogen III oxidase: MASE_10765.
Step 9: Protoporphyrinogen IX => Protoporphyrin. Protoporphyrinogen IX + 3 Acceptor <=> Protoporphyrin + 3 Reduced acceptor (R12605, EC 1.3.99.-). Catalysed by protoporphyrinogen IX oxidase: MASE_15015.
Step 10: Protoporphyrin <=> Heme. Protoporphyrin + Fe2+ <=> Heme + 2 H+ (R00310, EC 4.98.1.1). Catalysed by protoporphyrin/coproporphyrin ferrochelatase: MASE_17780.

Riboflavin biosynthesis, plants and bacteria, GTP => riboflavin/FMN/FAD (module M00125, complete in this genome):
Step 1: GTP <=> 2,5-Diamino-6-(5-phospho-D-ribosylamino)pyrimidin-4(3H)-one. GTP + 4 H2O <=> Formate + 2,5-Diamino-6-(5-phospho-D-ribosylamino)pyrimidin-4(3H)-one + 2 Orthophosphate (R00425, EC 3.5.4.25). Catalysed by GTP cyclohydrolase II: MASE_00675; 3,4-dihydroxy 2-butanone 4-phosphate synthase / GTP cyclohydrolase II: MASE_12415.
Step 2: 2,5-Diamino-6-(5-phospho-D-ribosylamino)pyrimidin-4(3H)-one <=> 5-Amino-6-(5'-phosphoribosylamino)uracil. 2,5-Diamino-6-(5-phospho-D-ribosylamino)pyrimidin-4(3H)-one + H2O <=> 5-Amino-6-(5'-phosphoribosylamino)uracil + Ammonia (R03459, EC 3.5.4.26). Catalysed by diaminohydroxyphosphoribosylaminopyrimidine deaminase / 5-amino-6-(5-phosphoribosylamino)uracil reductase: MASE_12425.
Step 3: 5-Amino-6-(5'-phosphoribosylamino)uracil <=> 5-Amino-6-(5'-phospho-D-ribitylamino)uracil. 5-Amino-6-(5'-phospho-D-ribitylamino)uracil + NADP+ <=> 5-Amino-6-(5'-phosphoribosylamino)uracil + NADPH + H+ (R03458, EC 1.1.1.193). Catalysed by diaminohydroxyphosphoribosylaminopyrimidine deaminase / 5-amino-6-(5-phosphoribosylamino)uracil reductase: MASE_12425.
Step 4: 5-Amino-6-(5'-phospho-D-ribitylamino)uracil <=> 5-Amino-6-(1-D-ribitylamino)uracil. 5-Amino-6-(5'-phospho-D-ribitylamino)uracil + H2O <=> 5-Amino-6-(1-D-ribitylamino)uracil + Orthophosphate (R07280, EC 3.1.3.104). Catalysed by FMN hydrolase / 5-amino-6-(5-phospho-D-ribitylamino)uracil phosphatase: MASE_00740.
Step 5: New starting compound: D-Ribulose 5-phosphate <=> L-3,4-Dihydroxybutan-2-one 4-phosphate. D-Ribulose 5-phosphate <=> L-3,4-Dihydroxybutan-2-one 4-phosphate + Formate (R07281, EC 4.1.99.12). Catalysed by 3,4-dihydroxy 2-butanone 4-phosphate synthase / GTP cyclohydrolase II: MASE_12415.
Step 6: 5-Amino-6-(1-D-ribitylamino)uracil + L-3,4-Dihydroxybutan-2-one 4-phosphate <=> 6,7-Dimethyl-8-(D-ribityl)lumazine. 5-Amino-6-(1-D-ribitylamino)uracil + L-3,4-Dihydroxybutan-2-one 4-phosphate <=> 6,7-Dimethyl-8-(D-ribityl)lumazine + 2 H2O + Orthophosphate (R04457, EC 2.5.1.78). Catalysed by 6,7-dimethyl-8-ribityllumazine synthase: ribH (MASE_12410).
Step 7: 6,7-Dimethyl-8-(D-ribityl)lumazine <=> Riboflavin. 2 6,7-Dimethyl-8-(D-ribityl)lumazine <=> Riboflavin + 5-Amino-6-(1-D-ribitylamino)uracil (R00066, EC 2.5.1.9). Catalysed by riboflavin synthase: MASE_12420.
Step 8: Riboflavin <=> FMN. ATP + Riboflavin <=> ADP + FMN (R00549, EC 2.7.1.26). Catalysed by riboflavin kinase / FMN adenylyltransferase: MASE_12640.
Step 9: FMN <=> FAD. ATP + FMN <=> Diphosphate + FAD (R00161, EC 2.7.7.2). Catalysed by riboflavin kinase / FMN adenylyltransferase: MASE_12640.

Ubiquinone biosynthesis, prokaryotes, chorismate (+ polyprenyl-PP) => ubiquinol (module M00117, complete in this genome):
Step 1: Chorismate <=> 4-Hydroxybenzoate. 4-Hydroxybenzoate + Pyruvate <=> Chorismate (R01302, EC 4.1.3.40). Catalysed by chorismate lyase: MASE_00325.
Step 2: 4-Hydroxybenzoate + all-trans-Polyprenyl diphosphate <=> 4-Hydroxy-3-polyprenylbenzoate. all-trans-Polyprenyl diphosphate + 4-Hydroxybenzoate <=> 4-Hydroxy-3-polyprenylbenzoate + Diphosphate (R05000, EC 2.5.1.39). Catalysed by 4-hydroxybenzoate polyprenyltransferase: MASE_00330.
Step 3: 4-Hydroxy-3-polyprenylbenzoate <=> 2-Polyprenylphenol. 2-Polyprenylphenol + CO2 <=> 4-Hydroxy-3-polyprenylbenzoate (R04985, EC 4.1.1.98). Catalysed by 4-hydroxy-3-polyprenylbenzoate decarboxylase: MASE_16955; flavin prenyltransferase: MASE_00795.
Step 4: 2-Polyprenylphenol <=> 2-Polyprenyl-6-hydroxyphenol. 2-Polyprenylphenol + NADPH + H+ + Oxygen <=> 2-Polyprenyl-6-hydroxyphenol + NADP+ + H2O (R08768, EC 1.14.13.240). Catalysed by 2-polyprenylphenol 6-hydroxylase: MASE_13910.
Step 5: 2-Polyprenyl-6-hydroxyphenol <=> 2-Polyprenyl-6-methoxyphenol. 2-Polyprenyl-6-hydroxyphenol + S-Adenosyl-L-methionine <=> 2-Polyprenyl-6-methoxyphenol + S-Adenosyl-L-homocysteine (R08769, EC 2.1.1.222). Catalysed by 2-polyprenyl-6-hydroxyphenyl methylase / 3-demethylubiquinone-9 3-methyltransferase: MASE_10120, MASE_17750.
Step 6: 2-Polyprenyl-6-methoxyphenol <=> 2-Methoxy-6-all-trans-polyprenyl-1,4-benzoquinol. 2-Polyprenyl-6-methoxyphenol + Oxygen <=> 2-Methoxy-6-all-trans-polyprenyl-1,4-benzoquinol + H2O (R12658, EC 1.14.13.-). Catalysed by 2-octaprenyl-6-methoxyphenol hydroxylase: MASE_13915.
Step 7: 2-Methoxy-6-all-trans-polyprenyl-1,4-benzoquinol <=> 5-Methoxy-2-methyl-3-(all-trans-polyprenyl)benzene-1,4-diol. S-Adenosyl-L-methionine + 2-Methoxy-6-all-trans-polyprenyl-1,4-benzoquinol <=> S-Adenosyl-L-homocysteine + 5-Methoxy-2-methyl-3-(all-trans-polyprenyl)benzene-1,4-diol (R09737, EC 2.1.1.201). Catalysed by demethylmenaquinone methyltransferase / 2-methoxy-6-polyprenyl-1,4-benzoquinol methylase: MASE_17035.
Step 8: 5-Methoxy-2-methyl-3-(all-trans-polyprenyl)benzene-1,4-diol <=> 3-Demethylubiquinol. 5-Methoxy-2-methyl-3-(all-trans-polyprenyl)benzene-1,4-diol + Reduced acceptor + Oxygen <=> 3-Demethylubiquinol + Acceptor + H2O (R12067, EC 1.14.99.60). Catalysed by 3-demethoxyubiquinol 3-hydroxylase: MASE_06765; 3-demethoxyubiquinol 3-hydroxylase: MASE_08215.
Step 9: 3-Demethylubiquinol <=> Ubiquinol. S-Adenosyl-L-methionine + 3-Demethylubiquinol <=> S-Adenosyl-L-homocysteine + Ubiquinol (R12657, EC 2.1.1.64). Catalysed by 2-polyprenyl-6-hydroxyphenyl methylase / 3-demethylubiquinone-9 3-methyltransferase: MASE_10120, MASE_17750.

Siroheme biosynthesis, glutamyl-tRNA => siroheme (module M00846, complete in this genome):
Step 1: L-Glutamyl-tRNA(Glu) <=> (S)-4-Amino-5-oxopentanoate. Reaction R04109 (MASE_06875), as in step 2 of module M00121.
Step 2: (S)-4-Amino-5-oxopentanoate <=> 5-Aminolevulinate. Reaction R02272 (MASE_01585), as in step 3 of module M00121.
Step 3: 5-Aminolevulinate <=> Porphobilinogen. Reaction R00036 (MASE_02020), as in step 4 of module M00121.
Step 4: Porphobilinogen <=> Hydroxymethylbilane. Reaction R00084 (hemC), as in step 5 of module M00121.
Step 5: Hydroxymethylbilane <=> Uroporphyrinogen III. Reaction R03165 (MASE_00485), as in step 6 of module M00121.
Step 6: Uroporphyrinogen III <=> Precorrin 2. 2 S-Adenosyl-L-methionine + Uroporphyrinogen III <=> 2 S-Adenosyl-L-homocysteine + Precorrin 2 (R03194, EC 2.1.1.107). Catalysed by uroporphyrin-III C-methyltransferase / precorrin-2 dehydrogenase / sirohydrochlorin ferrochelatase: MASE_02605; uroporphyrin-III C-methyltransferase: MASE_02795; uroporphyrin-III C-methyltransferase: MASE_00480.
Step 7: Precorrin 2 <=> Sirohydrochlorin. Precorrin 2 + NAD+ <=> Sirohydrochlorin + NADH + H+ (R03947, EC 1.3.1.76). Catalysed by uroporphyrin-III C-methyltransferase / precorrin-2 dehydrogenase / sirohydrochlorin ferrochelatase: MASE_02605.
Step 8: Sirohydrochlorin <=> Siroheme. Siroheme + 2 H+ <=> Fe2+ + Sirohydrochlorin (R02864, EC 4.99.1.4). Catalysed by uroporphyrin-III C-methyltransferase / precorrin-2 dehydrogenase / sirohydrochlorin ferrochelatase: MASE_02605.

Shikimate pathway, phosphoenolpyruvate + erythrose-4P => chorismate (module M00022, complete in this genome):
Step 1: Phosphoenolpyruvate + D-Erythrose 4-phosphate <=> 2-Dehydro-3-deoxy-D-arabino-heptonate 7-phosphate. Phosphoenolpyruvate + D-Erythrose 4-phosphate + H2O <=> 2-Dehydro-3-deoxy-D-arabino-heptonate 7-phosphate + Orthophosphate (R01826, EC 2.5.1.54). Catalysed by 3-deoxy-7-phosphoheptulonate synthase: MASE_05940, MASE_06315.
Step 2: 2-Dehydro-3-deoxy-D-arabino-heptonate 7-phosphate <=> 3-Dehydroquinate. 2-Dehydro-3-deoxy-D-arabino-heptonate 7-phosphate <=> 3-Dehydroquinate + Orthophosphate (R03083, EC 4.2.3.4). Catalysed by 3-dehydroquinate synthase: aroB (MASE_01700).
Step 3: 3-Dehydroquinate <=> 3-Dehydroshikimate. 3-Dehydroquinate <=> 3-Dehydroshikimate + H2O (R03084, EC 4.2.1.10). Catalysed by 3-dehydroquinate dehydratase II: MASE_18765.
Step 4: 3-Dehydroshikimate <=> Shikimate. Shikimate + NADP+ <=> 3-Dehydroshikimate + NADPH + H+ (R02413, EC 1.1.1.25). Catalysed by shikimate dehydrogenase: MASE_00155.
Step 5: Shikimate <=> Shikimate 3-phosphate. ATP + Shikimate <=> ADP + Shikimate 3-phosphate (R02412, EC 2.7.1.71). Catalysed by shikimate kinase: aroK (MASE_01705).
Step 6: Shikimate 3-phosphate <=> 5-O-(1-Carboxyvinyl)-3-phosphoshikimate. Phosphoenolpyruvate + Shikimate 3-phosphate <=> Orthophosphate + 5-O-(1-Carboxyvinyl)-3-phosphoshikimate (R03460, EC 2.5.1.19). Catalysed by 3-phosphoshikimate 1-carboxyvinyltransferase: MASE_10105.
Step 7: 5-O-(1-Carboxyvinyl)-3-phosphoshikimate <=> Chorismate. 5-O-(1-Carboxyvinyl)-3-phosphoshikimate <=> Chorismate + Orthophosphate (R01714, EC 4.2.3.5). Catalysed by chorismate synthase: MASE_05525.

Tryptophan biosynthesis, chorismate => tryptophan (module M00023, complete in this genome):
Step 1: Chorismate <=> Anthranilate. Chorismate + Ammonia <=> Anthranilate + Pyruvate + H2O (R00985, EC 4.1.3.27). Catalysed by anthranilate synthase component I: MASE_06480; anthranilate synthase component II: MASE_06475. Alternatively: Chorismate + L-Glutamine <=> Anthranilate + Pyruvate + L-Glutamate (R00986, EC 4.1.3.27). Catalysed by anthranilate synthase component I: MASE_06480; anthranilate synthase component II: MASE_06475.
Step 2: Anthranilate <=> N-(5-Phospho-D-ribosyl)anthranilate. N-(5-Phospho-D-ribosyl)anthranilate + Diphosphate <=> Anthranilate + 5-Phospho-alpha-D-ribose 1-diphosphate (R01073, EC 2.4.2.18). Catalysed by anthranilate phosphoribosyltransferase: MASE_06470.
Step 3: N-(5-Phospho-D-ribosyl)anthranilate <=> 1-(2-Carboxyphenylamino)-1-deoxy-D-ribulose 5-phosphate (R03509, EC 5.3.1.24). Catalysed by indole-3-glycerol phosphate synthase / phosphoribosylanthranilate isomerase: MASE_06465.
Step 4: 1-(2-Carboxyphenylamino)-1-deoxy-D-ribulose 5-phosphate <=> Indoleglycerol phosphate. 1-(2-Carboxyphenylamino)-1-deoxy-D-ribulose 5-phosphate <=> Indoleglycerol phosphate + CO2 + H2O (R03508, EC 4.1.1.48). Catalysed by indole-3-glycerol phosphate synthase / phosphoribosylanthranilate isomerase: MASE_06465.
Step 5: Indoleglycerol phosphate <=> L-Tryptophan. L-Serine + Indoleglycerol phosphate <=> L-Tryptophan + D-Glyceraldehyde 3-phosphate + H2O (R02722, EC 4.2.1.20). Catalysed by tryptophan synthase alpha chain: MASE_06455; tryptophan synthase beta chain: MASE_06460.

Glyoxylate cycle (module M00012, complete in this genome):
Step 1: Acetyl-CoA + Oxaloacetate <=> Citrate. Citrate + CoA <=> Acetyl-CoA + H2O + Oxaloacetate (R00351, EC 2.3.3.1, 2.3.3.5). Catalysed by citrate synthase: MASE_09080; 2-methylcitrate synthase: MASE_14780.
Step 2: Citrate <=> cis-Aconitate. Citrate <=> cis-Aconitate + H2O (R01325, EC 4.2.1.3). Catalysed by aconitate hydratase 2 / 2-methylisocitrate dehydratase: MASE_03115, MASE_03140; aconitate hydratase A / 2-methylisocitrate dehydratase: MASE_01380.
Step 3: cis-Aconitate <=> Isocitrate. Isocitrate <=> cis-Aconitate + H2O (R01900, EC 4.2.1.3). Catalysed by aconitate hydratase 2 / 2-methylisocitrate dehydratase: MASE_03115, MASE_03140; aconitate hydratase A / 2-methylisocitrate dehydratase: MASE_01380.
Step 4: Isocitrate <=> Glyoxylate. Isocitrate <=> Succinate + Glyoxylate (R00479, EC 4.1.3.1). Catalysed by isocitrate/methylisocitrate lyase: MASE_13040.
Step 5: Acetyl-CoA + Glyoxylate <=> (S)-Malate. (S)-Malate + CoA <=> Acetyl-CoA + H2O + Glyoxylate (R00472, EC 2.3.3.9). Catalysed by malate synthase: MASE_13050.
Step 6: (S)-Malate <=> Oxaloacetate. (S)-Malate + NAD+ <=> Oxaloacetate + NADH + H+ (R00342, EC 1.1.1.37). Catalysed by malate dehydrogenase: MASE_16250.

Threonine biosynthesis, aspartate => homoserine => threonine (module M00018, complete in this genome):
Step 1: L-Aspartate <=> 4-Phospho-L-aspartate. ATP + L-Aspartate <=> ADP + 4-Phospho-L-aspartate (R00480, EC 2.7.2.4). Catalysed by aspartate kinase: MASE_03150; bifunctional aspartokinase / homoserine dehydrogenase 1: thrA (MASE_14545).
Step 2: 4-Phospho-L-aspartate <=> L-Aspartate 4-semialdehyde. L-Aspartate 4-semialdehyde + Orthophosphate + NADP+ <=> 4-Phospho-L-aspartate + NADPH + H+ (R02291, EC 1.2.1.11). Catalysed by aspartate-semialdehyde dehydrogenase: MASE_06140, MASE_11685.
Step 3: L-Aspartate 4-semialdehyde <=> L-Homoserine. L-Homoserine + NAD+ <=> L-Aspartate 4-semialdehyde + NADH + H+ (R01773, EC 1.1.1.3). Catalysed by bifunctional aspartokinase / homoserine dehydrogenase 1: thrA. Alternatively: L-Homoserine + NADP+ <=> L-Aspartate 4-semialdehyde + NADPH + H+ (R01775, EC 1.1.1.3). Catalysed by bifunctional aspartokinase / homoserine dehydrogenase 1: thrA.
Step 4: L-Homoserine <=> O-Phospho-L-homoserine. ATP + L-Homoserine <=> ADP + O-Phospho-L-homoserine (R01771, EC 2.7.1.39). Catalysed by homoserine kinase: MASE_14540.
Step 5: O-Phospho-L-homoserine <=> L-Threonine. O-Phospho-L-homoserine + H2O <=> L-Threonine + Orthophosphate (R01466, EC 4.2.3.1). Catalysed by threonine synthase: MASE_14535.

dTDP-L-Rha biosynthesis, Glc-1P => dTDP-L-Rha (module M00793, complete in this genome):
Step 1: D-Glucose 1-phosphate <=> dTDP-glucose. dTTP + D-Glucose 1-phosphate <=> Diphosphate + dTDP-glucose (R02328, EC 2.7.7.24). Catalysed by glucose-1-phosphate thymidylyltransferase: MASE_16560.
Step 2: dTDP-glucose <=> dTDP-4-oxo-6-deoxy-D-glucose. dTDP-glucose <=> dTDP-4-oxo-6-deoxy-D-glucose + H2O (R06513, EC 4.2.1.46). Catalysed by dTDP-glucose 4,6-dehydratase: MASE_16545.
Step 3: dTDP-4-oxo-6-deoxy-D-glucose <=> dTDP-4-dehydro-beta-L-rhamnose (R06514, EC 5.1.3.13). Catalysed by dTDP-4-dehydrorhamnose 3,5-epimerase: MASE_16555.
Step 4: dTDP-4-dehydro-beta-L-rhamnose <=> dTDP-L-rhamnose. dTDP-L-rhamnose + NADP+ <=> dTDP-4-dehydro-beta-L-rhamnose + NADPH + H+ (R02777, EC 1.1.1.133). Catalysed by dTDP-4-dehydrorhamnose reductase: MASE_16550.

Cysteine biosynthesis, serine => cysteine (module M00021, complete in this genome):
Step 1: L-Serine <=> O-Acetyl-L-serine. L-Serine + Acetyl-CoA <=> O-Acetyl-L-serine + CoA (R00586, EC 2.3.1.30). Catalysed by serine O-acetyltransferase: MASE_00730, MASE_07460, MASE_12910.
Step 2: O-Acetyl-L-serine + Hydrogen sulfide <=> L-Cysteine. O-Acetyl-L-serine + Hydrogen sulfide <=> L-Cysteine + Acetate (R00897, EC 2.5.1.47). Catalysed by cysteine synthase: MASE_05395, MASE_10335.

Photorespiration (module M00532, partly present):
Step 1: D-Ribulose 1,5-bisphosphate <=> 2-Phosphoglycolate + 3-Phospho-D-glycerate. Reaction R03140. No gene is listed for this step.
Step 2: 2-Phosphoglycolate <=> Glycolate. 2-Phosphoglycolate + H2O <=> Glycolate + Orthophosphate (R01334, EC 3.1.3.18). Catalysed by phosphoglycolate phosphatase: MASE_07875, MASE_10305.
Step 3: Glycolate + Oxygen <=> Glyoxylate + Hydrogen peroxide. Reaction R00475. No gene is listed for this step.
Step 4: Hydrogen peroxide <=> Oxygen. 2 Hydrogen peroxide <=> Oxygen + 2 H2O (R00009, EC 1.11.1.6). Catalysed by catalase: MASE_01760, MASE_11435, MASE_16450.
Step 5: From the product of step 3: Glyoxylate + L-Glutamate <=> 2-Oxoglutarate + Glycine. Glycine + 2-Oxoglutarate <=> Glyoxylate + L-Glutamate (R00372, EC 2.6.1.44). Catalysed by alanine-glyoxylate transaminase / serine-glyoxylate transaminase / serine-pyruvate transaminase: MASE_09565.
* Alternative to step 5: Glyoxylate => Glycine. L-Alanine + Glyoxylate <=> Pyruvate + Glycine (R00369, EC 2.6.1.44). Catalysed by alanine-glyoxylate transaminase / serine-glyoxylate transaminase / serine-pyruvate transaminase: MASE_09565.
Step 6: Glycine <=> L-Serine. 5,10-Methylenetetrahydrofolate + Glycine + H2O <=> Tetrahydrofolate + L-Serine (R00945, EC 2.1.2.1). Catalysed by glycine hydroxymethyltransferase: glyA (MASE_02225), glyA (MASE_12435).
Step 7: L-Serine + Glyoxylate <=> Hydroxypyruvate + Glycine (R00588, EC 2.6.1.45). Catalysed by alanine-glyoxylate transaminase / serine-glyoxylate transaminase / serine-pyruvate transaminase: MASE_09565.
Step 8: Hydroxypyruvate <=> D-Glycerate. D-Glycerate + NAD+ <=> Hydroxypyruvate + NADH + H+ (R01388, EC 1.1.1.29). Catalysed by glycerate dehydrogenase: MASE_19565.
Step 9: D-Glycerate <=> 3-Phospho-D-glycerate. ATP + D-Glycerate <=> ADP + 3-Phospho-D-glycerate (R01514, EC 2.7.1.31). Catalysed by D-glycerate 3-kinase: MASE_10285.
Step 10: From the product of step 7: Glycine <=> Ammonia. Glycine + Tetrahydrofolate + NAD+ <=> 5,10-Methylenetetrahydrofolate + Ammonia + CO2 + NADH + H+ (R01221, EC 1.4.1.27). Catalysed by glycine cleavage system P protein (glycine dehydrogenase): MASE_13830; dihydrolipoyl dehydrogenase: MASE_14015; glycine cleavage system T protein (aminomethyltransferase): gcvT (MASE_13840); glycine cleavage system H protein: MASE_13835.

Lysine biosynthesis, DAP aminotransferase pathway, aspartate => lysine (module M00527, partly present):
Step 1: L-Aspartate <=> 4-Phospho-L-aspartate. Reaction R00480 (MASE_03150, thrA), as in step 1 of module M00018.
Step 2: 4-Phospho-L-aspartate <=> L-Aspartate 4-semialdehyde. Reaction R02291 (MASE_06140, MASE_11685), as in step 2 of module M00018.
Step 3: L-Aspartate 4-semialdehyde <=> (2S,4S)-4-Hydroxy-2,3,4,5-tetrahydrodipicolinate. L-Aspartate 4-semialdehyde + Pyruvate <=> (2S,4S)-4-Hydroxy-2,3,4,5-tetrahydrodipicolinate + H2O (R10147, EC 4.3.3.7). Catalysed by 4-hydroxy-tetrahydrodipicolinate synthase: MASE_00820, MASE_10185.
Step 4: (2S,4S)-4-Hydroxy-2,3,4,5-tetrahydrodipicolinate <=> 2,3,4,5-Tetrahydrodipicolinate. 2,3,4,5-Tetrahydrodipicolinate + NAD+ + H2O <=> (2S,4S)-4-Hydroxy-2,3,4,5-tetrahydrodipicolinate + NADH + H+ (R04198, EC 1.17.1.8). Catalysed by 4-hydroxy-tetrahydrodipicolinate reductase: MASE_06670. Alternatively: 2,3,4,5-Tetrahydrodipicolinate + NADP+ + H2O <=> (2S,4S)-4-Hydroxy-2,3,4,5-tetrahydrodipicolinate + NADPH + H+ (R04199, EC 1.17.1.8). Catalysed by 4-hydroxy-tetrahydrodipicolinate reductase: MASE_06670.
Step 5: 2,3,4,5-Tetrahydrodipicolinate <=> LL-2,6-Diaminoheptanedioate. Reaction R07613. No gene is listed for this step.
Step 6: LL-2,6-Diaminoheptanedioate <=> meso-2,6-Diaminoheptanedioate (R02735, EC 5.1.1.7). Catalysed by diaminopimelate epimerase: dapF (MASE_00755).
Step 7: meso-2,6-Diaminoheptanedioate <=> L-Lysine. meso-2,6-Diaminoheptanedioate <=> L-Lysine + CO2 (R00451, EC 4.1.1.20). Catalysed by diaminopimelate decarboxylase: MASE_00760.

C5 isoprenoid biosynthesis, non-mevalonate pathway (module M00096, partly present):
Step 1: D-Glyceraldehyde 3-phosphate + Pyruvate <=> 1-Deoxy-D-xylulose 5-phosphate. Reaction R05636. No gene is listed for this step.
Step 2: 1-Deoxy-D-xylulose 5-phosphate <=> 2-C-Methyl-D-erythritol 4-phosphate. 2-C-Methyl-D-erythritol 4-phosphate + NADP+ <=> 1-Deoxy-D-xylulose 5-phosphate + NADPH + H+ (R05688, EC 1.1.1.267). Catalysed by 1-deoxy-D-xylulose-5-phosphate reductoisomerase: MASE_04470.
